One subsystem of AGORA2 Streptococcus mutans TCI 123, a genome-scale metabolic model of Streptococcus mutans TCI 123, version 2.01: 26 reactions and 23 genes.

- (R)-2,3-Dihydroxy-3-methylpentanoate + NADP+ <-> (R)-3-Hydroxy-3-methyl-2-oxopentanoate + H+ + NADPH in the cytosol. (R)-2,3-Dihydroxy-3-methylpentanoate:NADP+ oxidoreductase (EC 1.1.1.86), encoded by (ilvC or K73_RS0101010) or (K73_RS0101010 or ilvC).
- (S)-2-Aceto-2-hydroxybutanoate <-> (R)-3-Hydroxy-3-methyl-2-oxopentanoate in the cytosol. (S)-2-Aceto-2-hydroxybutanoate isomerase (EC 1.1.1.86, 5.4.99.3), encoded by (ilvC or K73_RS0101010) or (K73_RS0101010 or ilvC).
- 2 isobutyryl-CoA(4-) + O2 -> 2 2-Methylprop-2-enoyl-CoA + 2 H2O in the cytosol. acyl-CoA dehydrogenase (Isobutiryl-CoA) (EC 1.3.8.1), encoded by K73_RS0104315.
- (R)-2,3-Dihydroxy-3-methylbutanoate -> 3-methyl-2-oxobutanoate + H2O in the cytosol. dihydroxy-acid dehydratase (2,3-dihydroxy-3-methylbutanoate) (EC 4.2.1.9), encoded by K73_RS0109525 or WP_002262431.1.
- 3-Carboxy-3-hydroxy-4-methylpentanoate + CoA + H+ <-> 3-methyl-2-oxobutanoate + Acetyl-CoA + H2O in the cytosol. 3-methyl-2-oxobutanoate synthase (EC 2.3.3.13, 4.1.3.12), encoded by K73_RS0106225 or I6L88_RS02730.
- 2-Oxoglutarate + L-valine <-> 3-methyl-2-oxobutanoate + L-glutamate in the cytosol. Valine Transaminase (EC 2.6.1.42, 2.6.1.6), encoded by K73_RS0105465.
- 2-Oxoglutarate + L-isoleucine <-> 3-methyl-2-oxopentanoate + L-glutamate in the cytosol. Isoleucine Transaminase (EC 2.6.1.42), encoded by K73_RS0105465.
- 3-methyl-2-oxopentanoate + CoA + NAD+ -> 2-methylbutanoyl-CoA(4-) + CO2 + NADH in the cytosol. 2-oxoisovalerate dehydrogenase (acylating; 3-methyl-2-oxopentanoate) (EC 1.2.1.25), no gene assigned.
- 2 2-methylbutanoyl-CoA(4-) + O2 -> 2 2-methylcrotonoyl-CoA(4-) + 2 H2O in the cytosol. (S)-2-methylbutanoyl-CoA:oxygen 2,3-oxidoreductase (EC 1.3.8.1), encoded by K73_RS0104315.
- 2-Oxoglutarate + L-leucine <-> 4-methyl-2-oxopentanoate + L-glutamate in the cytosol. Leucine Transaminase (EC 2.6.1.42, 2.6.1.6, 2.6.1.67), encoded by K73_RS0105465.
- 4-methyl-2-oxopentanoate + CoA + NAD+ <-> CO2 + Isovaleryl-CoA + NADH in the cytosol. 2-oxoisovalerate dehydrogenase (acylating; 4-methyl-2-oxopentaoate) (EC 1.2.1.25), no gene assigned.
- (R)-2,3-Dihydroxy-3-methylpentanoate -> 3-methyl-2-oxopentanoate + H2O in the cytosol. Dihydroxy-acid dehydratase (2,3-dihydroxy-3-methylpentanoate) (EC 4.2.1.9), encoded by WP_002262431.1 or K73_RS0109525.
- D-erythro-3-Methylmalate + NAD+ -> 2-Oxobutanoate + CO2 + NADH in the cytosol. (2R,3S)-3-methylmalate:NAD+ oxidoreductase, encoded by WP_019321275.1 or K73_RS0106220.
- 2-Oxobutanoate + Hydroxy ethyl Thiamin diphosphate <-> (S)-2-Aceto-2-hydroxybutanoate + Thiamine diphosphate in the cytosol. (S)-2-Aceto-2-hydroxybutanoate pyruvate-lyase (carboxylating) (EC 2.2.1.6), encoded by ((K73_RS0101005 or ilvN) and K73_RS0101000) or (I6L88_RS07820 or WP_019804322.1).
- H+ + Pyruvate + Thiamine diphosphate -> CO2 + Hydroxy ethyl Thiamin diphosphate in the cytosol. pyruvatethiamin diphosphate acetaldehydetransferase (EC 2.2.1.6), encoded by ((ilvN or K73_RS0101005) and K73_RS0101000) or K73_RS0106505 or (K73_RS0106370 and K73_RS0106365) or (WP_019804322.1 or I6L88_RS07820).
- (S)-2-Acetolactate + Thiamine diphosphate <-> Hydroxy ethyl Thiamin diphosphate + Pyruvate in the cytosol. 2-Acetolactate pyruvate-lyase (carboxylating) (EC 2.2.1.6), encoded by (K73_RS0101000 and (K73_RS0101005 or ilvN)) or K73_RS0106505 or (I6L88_RS07820 or WP_019804322.1).
- H+ + 2 Pyruvate -> (S)-2-Acetolactate + CO2 in the cytosol. acetolactate synthase (EC 2.2.1.6), encoded by I6L88_RS07820 or WP_019804322.1.
- (S)-2-Acetolactate <-> 2-Oxo-3-hydroxyisovalerate in the cytosol. (S)-2-Acetolactate isomerase (EC 5.4.99.3, 1.1.1.86), encoded by ilvC or K73_RS0101010.
- (R)-2,3-Dihydroxy-3-methylbutanoate + NADP+ <-> 2-Oxo-3-hydroxyisovalerate + H+ + NADPH in the cytosol. ketol-acid reductoisomerase (2,3-dihydroxy-3-methylbutanoate) (EC 1.1.1.86), encoded by (K73_RS0101010 or ilvC) or (K73_RS0101010 or ilvC).
- (R)-2,3-Dihydroxy-3-methylbutanoate + NADP+ <-> (S)-2-Acetolactate + H+ + NADPH in the cytosol. ketol-acid reductoisomerase (2,3-dihydroxy-3-methylbutanoate) (EC 1.1.1.86), encoded by (K73_RS0101010 or ilvC) or (ilvC or K73_RS0101010).
- S-Acetyldihydrolipoamide + Thiamine diphosphate -> Hydroxy ethyl Thiamin diphosphate + lipoamide in the cytosol. Lipoamide synthase (EC 1.2.4.1), encoded by K73_RS0106365 and K73_RS0106370.
- 3-Carboxy-2-hydroxy-4-methylpentanoate + NAD+ <-> 3-Carboxy-4-methyl-2-oxopentanoate + H+ + NADH in the cytosol. 3-isopropylmalate dehydrogenase (EC 1.1.1.85), encoded by (K73_RS0106220 or WP_019321275.1) or (WP_019321275.1 or K73_RS0106220).
- 3-Carboxy-4-methyl-2-oxopentanoate + H+ -> 4-methyl-2-oxopentanoate + CO2 in the cytosol. 2-Oxo-4-methyl-3-carboxypentanoate decarboxylation (EC 1.1.1.85), encoded by K73_RS0106220 or WP_019321275.1.
- 3-Carboxy-2-hydroxy-4-methylpentanoate <-> 2-Isopropylmaleate + H2O in the cytosol. 3-isopropylmalate dehydratase (EC 4.2.1.33), encoded by (K73_RS0106210 or leuD) or (WP_019321274.1 or K73_RS0106215) or ((WP_019321274.1 or K73_RS0106215) and (leuD or K73_RS0106210)).
- 2-Isopropylmaleate + H2O <-> 3-Carboxy-3-hydroxy-4-methylpentanoate in the cytosol. 2-isopropylmalate hydratase (EC 4.2.1.33), encoded by (K73_RS0106210 or leuD) or (K73_RS0106215 or WP_019321274.1) or ((K73_RS0106215 or WP_019321274.1) and (leuD or K73_RS0106210)).
- L-erythro-3-Methylmalyl-CoA <-> H2O + H+ + Mesaconyl-CoA in the cytosol. (2R,3S)-2-methylmalyl-CoA hydro-lyase (2-methylfumaryl-CoA-forming), encoded by WP_002266868.1.

Genes: ilvC, K73_RS0101010, K73_RS0106225, I6L88_RS02730, K73_RS0101005, ilvN, K73_RS0101000, I6L88_RS07820, WP_019804322.1, K73_RS0106505, K73_RS0106370, K73_RS0106365, K73_RS0104315, K73_RS0109525, WP_002262431.1, K73_RS0105465, WP_019321275.1, K73_RS0106220, K73_RS0106210, leuD, WP_019321274.1, K73_RS0106215, WP_002266868.1

Subsystem: Valine, leucine, and isoleucine metabolism